# Cardiolipin Biosynthesis CL(14:0/16:0/18:1(11Z)/18:2(9Z,12Z)) (SMP0082845, PW083863)

Organism: Caenorhabditis elegans
Category: Metabolite Pathway / Metabolic

## Description
Cardiolipin (CL) is an important component of the inner mitochondrial membrane where it constitutes about 20% of the total lipid composition. It is essential for the optimal function of numerous enzymes that are involved in mitochondrial energy metabolism (Wikipedia). Cardiolipin biosynthesis occurs mainly in the mitochondria, but there also exists an alternative synthesis route for CDP-diacylglycerol that takes place in the endoplasmic reticulum. This second route may supplement this pathway. All membrane-localized enzymes are coloured dark green in the image. First, dihydroxyacetone phosphate (or glycerone phosphate) from glycolysis is used by the cytosolic enzyme glycerol-3-phosphate dehydrogenase [NAD(+)] to synthesize sn-glycerol 3-phosphate. Second, the mitochondrial outer membrane enzyme glycerol-3-phosphate acyltransferase esterifies an acyl-group to the sn-1 position of sn-glycerol 3-phosphate to form 1-acyl-sn-glycerol 3-phosphate (lysophosphatidic acid or LPA). Third, the enzyme 1-acyl-sn-glycerol-3-phosphate acyltransferase converts LPA into phosphatidic acid (PA or 1,2-diacyl-sn-glycerol 3-phosphate) by esterifying an acyl-group to the sn-2 position of the glycerol backbone. PA is then transferred to the inner mitochondrial membrane to continue cardiolipin synthesis. Fourth, magnesium-dependent phosphatidate cytidylyltransferase catalyzes the conversion of PA into CDP-diacylglycerol. Fifth, CDP-diacylglycerol--glycerol-3-phosphate 3-phosphatidyltransferase synthesizes phosphatidylglycerophosphate (PGP). Sixth, phosphatidylglycerophosphatase and protein-tyrosine phosphatase dephosphorylates PGP to form phosphatidylglycerol (PG). Last, cardiolipin synthase catalyzes the synthesis of cardiolipin by transferring a phosphatidyl group from a second CDP-diacylglycerol to PG.

## Steps
1. NADH + Dihydroxyacetone phosphate + Hydrogen Ion => NAD + Glycerol 3-phosphate; catalyst: Glycerol-3-phosphate dehydrogenase [NAD(+)], cytoplasmic (gpdh-2)
2. Tetradecanoyl-CoA + Glycerol 3-phosphate => Coenzyme A + LPA(14:0/0:0); catalyst: Probable glycerol-3-phosphate acyltransferase, mitochondrial (acl-6)
3. Palmityl-CoA + LPA(14:0/0:0) => Coenzyme A + PA(14:0/16:0); catalyst: Putative 1-acyl-sn-glycerol-3-phosphate acyltransferase acl-1 (acl-1)
4. Transport: PA(14:0/16:0) [Mitochondrial Outer Membrane] => PA(14:0/16:0) [Mitochondrial Inner Membrane]
5. Cytidine triphosphate + PA(14:0/16:0) => CDP-DG(14:0/16:0) + Pyrophosphate; catalyst: Phosphatidate cytidylyltransferase (cdgs-1); EC 2.7.7.41
6. CDP-DG(14:0/16:0) + Glycerol 3-phosphate => PGP(14:0/16:0) + Cytidine monophosphate; catalyst: CDP-diacylglycerol--glycerol-3-phosphate 3-phosphatidyltransferase (pgs-1); EC 2.7.8.5
7. PGP(14:0/16:0) + Water => PG(14:0/16:0) + Phosphate; catalyst: Uncharacterized protein (F13D11.3)
8. PG(14:0/16:0) + CDP-DG(18:1(11Z)/18:2(9Z,12Z)) => Cytidine monophosphate + CL(14:0/16:0/18:1(11Z)/18:2(9Z,12Z)); catalyst: Probable cardiolipin synthase (CMP-forming) (crls-1)

## Linked pathways
Glycolysis via Dihydroxyacetone phosphate

## Proteins
Probable glycerol-3-phosphate dehydrogenase 2 (gpdh-2, P34517); Probable cardiolipin synthase (CMP-forming) (crls-1, O01916); Uncharacterized protein (F13D11.3, Q19388); CDP-diacylglycerol--glycerol-3-phosphate 3-phosphatidyltransferase (pgs-1, Q9BL79); Phosphatidate cytidylyltransferase (cdgs-1, P53439); Putative 1-acyl-sn-glycerol-3-phosphate acyltransferase acl-1 (acl-1, Q93841); Probable glycerol-3-phosphate acyltransferase, mitochondrial (acl-6, Q22949)

## Metabolites
CDP-DG(14:0/16:0); CDP-DG(18:1(11Z)/18:2(9Z,12Z)); CL(14:0/16:0/18:1(11Z)/18:2(9Z,12Z)); Coenzyme A; Cytidine monophosphate; Cytidine triphosphate; Dihydroxyacetone phosphate; Glycerol 3-phosphate; Hydrogen Ion; LPA(14:0/0:0); NAD; NADH; PA(14:0/16:0); PG(14:0/16:0); PGP(14:0/16:0); Palmityl-CoA; Phosphate; Pyrophosphate; Tetradecanoyl-CoA; Water

## References
PMID 22409430, PMID 28978773, PMID 26121959, PMID 7906398, PMID 9851916, PMID 24449268